A KEGG organism pathway
Organism: Melissococcus plutonius DAT561 (Prokaryotes > Bacteria > Bacilli > Melissococcus)
The steps and any description are KEGG's general ones. This genome's genes are matched to them by orthology.

Reactions
Pyridoxal => Pyridoxal phosphate. ATP + Pyridoxal <=> ADP + Pyridoxal phosphate (R00174, EC 2.7.1.35). Catalysed by pyridoxine kinase: MPD5_0714.
Pyridoxine => Pyridoxine phosphate. ATP + Pyridoxine <=> ADP + Pyridoxine phosphate (R01909, EC 2.7.1.35). Catalysed by pyridoxine kinase: MPD5_0714.
Pyridoxamine => Pyridoxamine phosphate. ATP + Pyridoxamine <=> ADP + Pyridoxamine phosphate (R02493, EC 2.7.1.35). Catalysed by pyridoxine kinase: MPD5_0714.

Name of this pathway: Vitamin B6 metabolism - Melissococcus plutonius DAT561
KEGG pathway mpx00750
Class: Metabolism > Metabolism of cofactors and vitamins
